GCA_000012845.1 (dienerlab/2026_strain_course): L-tryptophan degradation VI (via tryptamine)
Organism: an organism or community that the file does not name
18 reactions and 1 gene.

1. Tryptamine:oxygen oxidoreductase(deaminating)(flavin-containing), EC 1.4.3.4
   H2O + O2 + Tryptamine => H2O2 + NH3 + Indoleacetaldehyde  (cytosol)
   Genes: CP000140_1_642

2. Tyramine:oxygen oxidoreductase(deaminating)(flavin-containing), EC 1.4.3.4
   H2O + O2 + Tyramine => H2O2 + NH3 + 4-Hydroxyphenylacetaldehyde  (cytosol)
   Genes: CP000140_1_642

3. Aminoacetone:oxygen oxidoreductase(deaminating)(flavin-containing), EC 1.4.3.4
   H2O + O2 + Aminoacetone => H2O2 + NH3 + 2-Oxopropanal  (cytosol)
   Genes: CP000140_1_642

4. 4-[(1R)-2-Amino-1-hydroxyethyl]-1,2-benzenediol:oxygen oxidoreductase(deaminating)(flavin-containing), EC 1.4.3.4
   H2O + O2 + Arterenol => H2O2 + NH3 + 3,4-Dihydroxymandelaldehyde  (cytosol)
   Genes: CP000140_1_642

5. Phenethylamine:oxygen oxidoreductase (deaminating), EC 1.4.3.4
   H2O + O2 + Phenethylamine => H2O2 + NH3 + alpha-Tolualdehyde  (cytosol)
   Genes: CP000140_1_642

6. 5-Hydroxytryptamine:oxygen oxidoreductase(deaminating)(flavin-containing), EC 1.4.3.4
   H2O + O2 + Serotonin => H2O2 + NH3 + 5-Hydroxyindoleacetaldehyde  (cytosol)
   Genes: CP000140_1_642

7. 4-[(1R)-1-Hydroxy-2-(methylamino)ethyl]-1,2-benzenediol:oxygen oxidoreductase(deaminating)(flavin-containing), EC 1.4.3.4
   H2O + O2 + L-Adrenaline => H2O2 + 3,4-Dihydroxymandelaldehyde + Methanamine  (cytosol)
   Genes: CP000140_1_642

8. N-Acetylputrescine:oxygen oxidoreductase(deaminating)(flavin-containing), EC 1.4.3.4
   H2O + O2 + N-Acetylputrescine => H2O2 + NH3 + N4-Acetylaminobutanal  (cytosol)
   Genes: CP000140_1_642

9. 4-(2-Aminoethyl)-1,2-benzenediol:oxygen oxidoreductase(deaminating)(flavin-containing), EC 1.4.3.4
   H2O + O2 + Dopamine => H2O2 + NH3 + Protocatechuatealdehyde  (cytosol)
   Genes: CP000140_1_642

10. N-Methylhistamine:oxygen oxidoreductase (deaminating) (copper-containing), EC 1.4.3.4
   H2O + O2 + 3-Methylhistamine => H2O2 + NH3 + Methylimidazoleacetaldehyde  (cytosol)
   Genes: CP000140_1_642

11. 3-Methoxytyramine:oxygen oxidoreductase (deaminating) (copper-containing), EC 1.4.3.4
   H2O + O2 + 3-Methoxytyramine => H2O2 + NH3 + 3-Methoxy-4-hydroxyphenylacetaldehyde  (cytosol)
   Genes: CP000140_1_642

12. L-Normetanephrine:oxygen oxidoreductase (deaminating) (copper-containing), EC 1.4.3.4
   H2O + O2 + L-Normetanephrine => H2O2 + NH3 + 3-Methoxy-4-hydroxyphenylglycolaldehyde  (cytosol)
   Genes: CP000140_1_642

13. L-Metanephrine:oxygen oxidoreductase (deaminating) (flavin-containing), EC 1.4.3.4
   H2O + O2 + L-Metanephrine => H2O2 + Methanamine + 3-Methoxy-4-hydroxyphenylglycolaldehyde  (cytosol)
   Genes: CP000140_1_642

14. 3-Hydroxykynurenamine:oxygen oxidoreductase(deaminating)(flavin-containing), EC 1.4.3.4
   O2 + 3-Hydroxykynurenamine => H2O2 + NH3 + Quinoline-4,8-diol  (cytosol)
   Genes: CP000140_1_642

15. 5-Hydroxykynurenamine:oxygen oxidoreductase(deaminating)(flavin-containing), EC 1.4.3.4
   O2 + 5-Hydroxykynurenamine => H2O2 + NH3 + Quinoline-4,6-diol  (cytosol)
   Genes: CP000140_1_642

16. didemethylcitalopram:oxygen oxidoreductase(deaminating)(flavin-containing), EC 1.4.3.4
   H2O + O2 + Didemethylcitalopram => H2O2 + NH3 + Citalopram aldehyde  (cytosol)
   Genes: CP000140_1_642

17. Citalopram:oxygen oxidoreductase(deaminating)(flavin-containing), EC 1.4.3.4
   H2O + O2 + Citalopram => H2O2 + Citalopram aldehyde + (CH3)2NH  (cytosol)
   Genes: CP000140_1_642

18. Demethylcitalopram:oxygen oxidoreductase(deaminating)(flavin-containing), EC 1.4.3.4
   H2O + O2 + Demethylcitalopram => H2O2 + Methanamine + Citalopram aldehyde  (cytosol)
   Genes: CP000140_1_642